Cola_base (Unsaif/metabolic_modelling_advancements): Transport, Outer Membrane Porin
Organism: an organism or community that the file does not name
70 reactions and 3 genes.
The model file names no subsystems; reactions are grouped by the subsystem or pathway that their identifiers have in BiGG, VMH, KEGG or MetaCyc, so a group may be only a fragment of its pathway.

reaction | equation | compartment | EC | gene rule | PMID
3hoxpactex: 3 hydroxyphenylacetic acid transport via diffusion extracellular to periplasm | 3 Hydroxyphenylacetic acid [extracellular space] <-> 3 Hydroxyphenylacetic acid [periplasm] | several | - | WP_015264958.1 | -
5DGLCNtex: 5-Dehydro-D-gluconate transport via diffusion (extracellular to periplasm) | 5-Dehydro-D-gluconate [extracellular space] <-> 5-Dehydro-D-gluconate [periplasm] | several | - | - | -
ACACtex: Acetoacetate transport via diffusion (extracellular to periplasm) | Acetoacetate [extracellular space] <-> Acetoacetate [periplasm] | several | - | - | -
ACtex: Acetate transport via diffusion (extracellular to periplasm) | Acetate [extracellular space] <-> Acetate [periplasm] | several | - | WP_015268331.1 | -
ALAALAtex: D-alanyl-D-alanine (DalaDala) transport via diffusion (extracellular to periplasm) | D-Alanyl-D-alanine [extracellular space] <-> D-Alanyl-D-alanine [periplasm] | several | - | - | -
ANHGMtex: GlcNAc-anhMurNAc transport via diffusion (extracellular to periplasm) | N-Acetyl-D-glucosamine(anhydrous)N-Acetylmuramic acid [extracellular space] <-> N-Acetyl-D-glucosamine(anhydrous)N-Acetylmuramic acid [periplasm] | several | - | - | -
ASO3tex: Arsenite transport via diffusion (extracellular to periplasm) | Arsenite [extracellular space] <-> Arsenite [periplasm] | several | - | - | -
ASPtex: L-aspartate transport via diffusion (extracellular to periplasm) | L-Aspartate [extracellular space] <-> L-Aspartate [periplasm] | several | - | - | -
BUTtex: Butyrate transport via diffusion (extracellular to periplasm) | Butyrate (n-C4:0) [extracellular space] <-> Butyrate (n-C4:0) [periplasm] | several | - | WP_015268331.1 | -
CA2tex: Calcium (Ca+2) transport via diffusion (extracellular to periplasm) | Calcium [extracellular space] <-> Calcium [periplasm] | several | 3.6.3.8 | WP_015268331.1 | -
CD2tex: Cadmium (Cd+2) transport via diffusion (extracellular to periplasm) | Cadmium [extracellular space] <-> Cadmium [periplasm] | several | - | WP_015268331.1 | -
CGLYtex: L-Cysteinylglycine transport via diffusion (extracellular to periplasm) | Cys-Gly [extracellular space] <-> Cys-Gly [periplasm] | several | - | - | -
CHLtex: Choline transport via diffusion (extracellular to periplasm) | Choline [extracellular space] <-> Choline [periplasm] | several | - | - | -
CLBtex: Cellobiose transport transport via diffusion extracellular to periplasm | Cellobiose [extracellular space] <-> Cellobiose [periplasm] | several | - | WP_015264958.1 | -
CLBtpp: Cellobiose transport via permease | Cellobiose [periplasm] -> Cellobiose [cytosol] | several | - | - | -
CLtex: Chloride (Cl-1) transport via diffusion (extracellular to periplasm) | Chloride [extracellular space] <-> Chloride [periplasm] | several | - | WP_015268331.1 | -
CO2tex: CO2 transport via diffusion (extracellular to periplasm) | CO2 [extracellular space] <-> CO2 [periplasm] | several | - | WP_015268331.1 | -
COBALT2tex: Cobalt (Co+2) transport via diffusion (extracellular to periplasm) | Co2+ [extracellular space] <-> Co2+ [periplasm] | several | - | WP_015268331.1 | -
CU2tex: Copper (Cu+2) transport via diffusion (extracellular to periplasm) | Cu2+ [extracellular space] <-> Cu2+ [periplasm] | several | - | WP_015268331.1 | -
CUtex: Copper (Cu+1) transport via diffusion (extracellular to periplasm) | Cu+ [extracellular space] <-> Cu+ [periplasm] | several | - | WP_015268331.1 | -
DALAtex: D-Alanine transport via diffusion (extracellular to periplasm) | D-Alanine [extracellular space] <-> D-Alanine [periplasm] | several | - | - | -
DARBtex: D-arabinose transport via diffusion (extracellular to periplasm) | D Arabinose [extracellular space] <-> D Arabinose [periplasm] | several | - | WP_015264958.1 | -
DCAtex: Decanoate transport via diffusion (extracellular to periplasm) | Decanoate (n-C10:0) [extracellular space] <-> Decanoate (n-C10:0) [periplasm] | several | - | - | -
ETOHtex: Ethanol transport via diffusion (extracellular to periplasm) | Ethanol [extracellular space] <-> Ethanol [periplasm] | several | - | WP_015268331.1 | -
FE2tex: Iron (II) transport via diffusion (extracellular to periplasm) | Fe2+ [extracellular space] <-> Fe2+ [periplasm] | several | - | WP_015268331.1 | -
FE3tex: Iron (III) transport via diffusion (extracellular to periplasm) | Fe3+ [extracellular space] <-> Fe3+ [periplasm] | several | - | WP_015268331.1 | -
FORtex: Formate transport via diffusion (extracellular to periplasm) | Formate [extracellular space] <-> Formate [periplasm] | several | - | WP_015268331.1 | -
FUCtex: L-fucose transport via diffusion (extracellular to periplasm) | L-Fucose [extracellular space] <-> L-Fucose [periplasm] | several | - | - | -
G3PEtex: Glycero-3-phosphoethanolamine transport via diffusion (extracellular to periplasm) | Sn-Glycero-3-phosphoethanolamine [extracellular space] <-> Sn-Glycero-3-phosphoethanolamine [periplasm] | several | - | - | -
G3PGtex: Glycerophoglycerol transport via diffusion (extracellular to periplasm) | Glycerophosphoglycerol [extracellular space] <-> Glycerophosphoglycerol [periplasm] | several | - | - | -
GALtex: D-galactose transport via diffusion (extracellular to periplasm) | D-Galactose [extracellular space] <-> D-Galactose [periplasm] | several | - | - | -
GALURtex: D-galacturonate transport via diffusion (extracellular to periplasm) | D-Galacturonate [extracellular space] <-> D-Galacturonate [periplasm] | several | - | WP_015268331.1 | -
GLCtex: Glucose transport via diffusion (extracellular to periplasm) | D-Glucose [extracellular space] <-> D-Glucose [periplasm] | several | - | - | -
GLCURtex: D-glucuronat transport via diffusion (extracellular to periplasm) | D-Glucuronate [extracellular space] <-> D-Glucuronate [periplasm] | several | - | WP_015268331.1 | -
GLYCtex: Glycerol transport via diffusion (extracellular to periplasm) | Glycerol [extracellular space] <-> Glycerol [periplasm] | several | - | WP_015268331.1 | -
GTHRDtex: Glutathione transport via diffusion (extracellular to periplasm) | Reduced glutathione [extracellular space] <-> Reduced glutathione [periplasm] | several | - | - | -
H2Otex: H2O transport via diffusion (extracellular to periplasm) | H2O [extracellular space] <-> H2O [periplasm] | several | - | WP_015268331.1 or WP_052331422.1 (can also be spontaneous) | -
H2tex: Hydrogen transport via diffusion (extracellular to periplasm) | H2 [extracellular space] <-> H2 [periplasm] | several | - | WP_015268331.1 | -
Htex: Proton transport via diffusion (extracellular to periplasm) | H+ [extracellular space] <-> H+ [periplasm] | several | - | WP_015268331.1 | -
HYXNtex: Hypoxanthine transport via diffusion (extracellular to periplasm) | Hypoxanthine [extracellular space] <-> Hypoxanthine [periplasm] | several | - | WP_015268331.1 | -
IDONtex: L-idonate transport via diffusion (extracellular to periplasm) | L-Idonate [extracellular space] <-> L-Idonate [periplasm] | several | - | - | -
ILEtex: L-isoleucine transport via diffusion (extracellular to periplasm) | L-Isoleucine [extracellular space] <-> L-Isoleucine [periplasm] | several | - | WP_015268331.1 | -
INSTtex: Inositol transport via diffusion (extracellular to periplasm) | Myo-Inositol [extracellular space] <-> Myo-Inositol [periplasm] | several | - | - | -
Ktex: Potassium transport via diffusion (extracellular to periplasm) | Potassium [extracellular space] <-> Potassium [periplasm] | several | - | WP_015268331.1 | -
LCTStex: Lactose transport via diffusion (extracellular to periplasm) | Lactose [extracellular space] <-> Lactose [periplasm] | several | - | - | -
LEUtex: L-leucine transport via diffusion (extracellular to periplasm) | L-Leucine [extracellular space] <-> L-Leucine [periplasm] | several | - | WP_015268331.1 | -
LYXtex: L-Lyxose transport via diffusion (extracellular to periplasm) | L-Lyxose [extracellular space] <-> L-Lyxose [periplasm] | several | - | - | -
MELIBtex: Melibiose transport via diffusion (extracellular to periplasm) | Melibiose [extracellular space] <-> Melibiose [periplasm] | several | - | - | -
MEOHtex: Methanol transport via diffusion (extracellular to periplasm) | Methanol [extracellular space] <-> Methanol [periplasm] | several | - | WP_015268331.1 | -
MG2tex: Magnesium (Mg+2) transport via diffusion (extracellular to periplasm) | Magnesium [extracellular space] <-> Magnesium [periplasm] | several | - | WP_015268331.1 | -
MNtex: Manganese (Mn+2) transport via diffusion (extracellular to periplasm) | Mn2+ [extracellular space] <-> Mn2+ [periplasm] | several | - | WP_015268331.1 | -
NAtex: Sodium transport via diffusion (extracellular to periplasm) | Sodium [extracellular space] <-> Sodium [periplasm] | several | - | WP_015268331.1 | -
NH4tex: Ammonia transport via diffusion (extracellular to periplasm) | Ammonium [extracellular space] <-> Ammonium [periplasm] | several | - | WP_015268331.1 (can also be spontaneous) | -
NI2tex: Nickel transport via diffusion (extracellular to periplasm) | Nickel [extracellular space] <-> Nickel [periplasm] | several | - | WP_015268331.1 | -
NMNtex: NMN transport via diffusion (extracellular to periplasm) | NMN [extracellular space] <-> NMN [periplasm] | several | - | - | -
NO2tex: Nitrite transport via diffusion (extracellular to periplasm) | Nitrite [extracellular space] <-> Nitrite [periplasm] | several | - | WP_015268331.1 | -
NO3tex: Nitrate transport via diffusion (extracellular to periplasm) | Nitrate [extracellular space] <-> Nitrate [periplasm] | several | - | WP_015268331.1 | -
OCTAtex: Octanoate transport via diffusion (extracellular to periplasm) | Octanoate (n-C8:0) [extracellular space] <-> Octanoate (n-C8:0) [periplasm] | several | - | - | -
PItex: Phosphate transport via diffusion (extracellular to periplasm) | Phosphate [extracellular space] <-> Phosphate [periplasm] | several | - | WP_015268331.1 | -
PPAtex: Propionate transport via diffusion | Propionate (n-C3:0) [extracellular space] <-> Propionate (n-C3:0) [periplasm] | several | - | WP_015268331.1 | -
PTRCtex: Putrescine transport via diffusion (extracellular to periplasm) | Putrescine [extracellular space] <-> Putrescine [periplasm] | several | - | - | -
PYRtex: Pyruvate transport via diffusion (extracellular to periplasm) | Pyruvate [extracellular space] <-> Pyruvate [periplasm] | several | - | WP_015268331.1 | -
RAFFtex: Raffinose transport transport via diffusion extracellular to periplasm | Raffinose [extracellular space] <-> Raffinose [periplasm] | several | - | WP_015264958.1 | -
SO4tex: Sulfate transport via diffusion (extracellular to periplasm) | Sulfate [extracellular space] <-> Sulfate [periplasm] | several | - | WP_015268331.1 | -
SUCCtex: Succinate transport via diffusion (extracellular to periplasm) | Succinate [extracellular space] <-> Succinate [periplasm] | several | - | - | -
TAURtex: Taurine transport via diffusion (extracellular to periplasm) | Taurine [extracellular space] <-> Taurine [periplasm] | several | - | WP_015268331.1 | -
TSULtex: Thiosulfate transport via diffusion (extracellular to periplasm) | Thiosulfate [extracellular space] <-> Thiosulfate [periplasm] | several | - | WP_015268331.1 | -
VALtex: L-valine transport via diffusion (extracellular to periplasm) | L-Valine [extracellular space] <-> L-Valine [periplasm] | several | - | WP_015268331.1 | -
XYLtex: D-xylose transport via diffusion (extracellular to periplasm) | D-Xylose [extracellular space] <-> D-Xylose [periplasm] | several | - | - | -
Zn2tex: Zinc (Zn+2) transport via diffusion (extracellular to periplasm) | Zinc [extracellular space] <-> Zinc [periplasm] | several | - | WP_015268331.1 | -